AGORA2 Gordonia terrae C 6: ROS detoxification
Organism: Gordonia terrae C 6
3 reactions and 7 genes.
Reactions are grouped by the subsystem they have in other AGORA2 strains.

reaction | equation | compartment | EC | gene rule | PMID
Superoxide Dismutase | 2 H+ + 2 superoxide → Hydrogen peroxide + O2 | cytoplasm | 1.15.1.1 | g.31992.CDS.3415 or g.31992.CDS.3278 | -
hydrogen peroxide reductase (thioredoxin) | Hydrogen peroxide + Reduced thioredoxin → 2 H2O + Oxidized thioredoxin | cytoplasm | 1.11.1.7 | g.31992.CDS.3487 or g.31992.CDS.2257 | -
Hydrogen-Peroxide:Hydrogen-Peroxide Oxidoreductase Ec:1.11.1.6 | 2 Hydrogen peroxide → 2 H2O + O2 | cytoplasm | 1.11.1.6 | g.31992.CDS.4280 or g.31992.CDS.4380 or g.31992.CDS.2596 or g.31992.CDS.4380 or g.31992.CDS.4280 or g.31992.CDS.2596 | -

Genes: g.31992.CDS.3415, g.31992.CDS.3278, g.31992.CDS.3487, g.31992.CDS.2257, g.31992.CDS.4280, g.31992.CDS.4380, g.31992.CDS.2596